Glycerol Metabolism (SMP0442460)

Organism: Bacteroides sp. 3_1_33FAA
Category: Metabolite Pathway / Metabolic
Propagated by homology from SMP0000931

Summary:
Glycerol metabolism starts with glycerol is introduced into the cytoplasm through a glycerol channel GlpF Glycerol is then phosphorylated through an ATP mediated glycerol kinase resulting in a Glycerol 3-phosphate. This compound can also be obtained through a glycerophosphodiester reacting with water through a glycerophosphoryl diester phosphodiesterase or it can also be introduced into the cytoplasm through a glycerol-3-phosphate:phosphate antiporter. Glycerol 3-phosphate is then metabolized into a dihydroxyacetone phosphate in both aerobic or anaerobic conditions. In anaerobic conditions the metabolism is done through the reaction of glycerol 3-phosphate with a menaquinone mediated by a glycerol-3-phosphate dehydrogenase protein complex. In aerobic conditions, the metabolism is done through the reaction of glycerol 3-phosphate with ubiquinone mediated by a glycerol-3-phosphate dehydrogenase [NAD(P]+]. Dihydroxyacetone phosphate is then introduced into the fructose metabolism by turning a dihydroxyacetone into an isomer through a triosephosphate isomerase resulting in a D-glyceraldehyde 3-phosphate which in turn reacts with a phosphate through a NAD dependent Glyceraldehyde 3-phosphate dehydrogenase resulting in a glyceric acid 1,3-biphosphate. This compound is desphosphorylated by a phosphoglycerate kinase resulting in a 3-phosphoglyceric acid.This compound in turn can either react with a 2,3-bisphosphoglycerate-independent phosphoglycerate mutase or a 2,3-bisphosphoglycerate-independent phosphoglycerate mutase resulting in a 2-phospho-D-glyceric acid. This compound interacts with an enolase resulting in a phosphoenolpyruvic acid and water. Phosphoenolpyruvic acid can react either through a AMP driven phosphoenoylpyruvate synthase or a ADP driven pyruvate kinase protein complex resulting in a pyruvic acid. Pyruvic acid reacts with CoA through a NAD driven pyruvate dehydrogenase complex resulting in a carbon dioxide and a Acetyl-CoA which gets incorporated into the TCA cycle pathway.